One subsystem of Results_151006_Anaerobic_0.25_iMM904_NADcorrected_1127_FTHFLm_Rintala_Anaerobic (tlawrence3/Tasmanian-Devil), a genome-scale metabolic model of Saccharomyces cerevisiae S288C: 3 reactions and 3 genes.
The model file names no subsystems; reactions are grouped by the subsystem or pathway that their identifiers have in BiGG, VMH, KEGG or MetaCyc, so a group may be only a fragment of its pathway.

reaction | equation | compartment | EC | gene rule | PMID
Phosphatidylcholine diacylglycerol acyltransferase | 1 2 Diacylglycerol yeast specific + Phosphatidylcholine yeast specific → 1 Acyl sn glycerol 3 phosphocholine yeast specific + triglyceride yeast specific | cytosol | - | LRO1 [YNR008W] | -
Glycerol 3 phosphate dehydrogenase  NAD   mitochondrial | Dihydroxyacetone_phosphate + H + Nicotinamide adenine dinucleotide reduced → Glycerol 3 phosphate + Nicotinamide adenine dinucleotide | mitochondrion | 1.1.1.8, 1.1.1.94 | GPD2 [YOL059W] | -
Glycerol 3 phosphate dehydrogenase  FAD   mitochondrial | Flavin adenine dinucleotide oxidized + Glycerol 3 phosphate → Dihydroxyacetone_phosphate + Flavin adenine dinucleotide reduced | mitochondrion | 1.1.5.3, 1.1.99.5 | GUT2 [YIL155C] | -

Subsystem: Glycerolipid metabolism